Lactobacillus plantarum strain FBR6 (Tjmoutinho/Lactobacillus): Nicotinate and nicotinamide metabolism
Organism: Lactiplantibacillus plantarum
8 reactions and 9 genes.
The model file names no subsystems; reactions are grouped by the subsystem or pathway that their identifiers have in BiGG, VMH, KEGG or MetaCyc, so a group may be only a fragment of its pathway.

1. Nicotinamide amidohydrolase, EC 3.5.1.19, 3.5.1.4
   H2O + Nicotinamide → NH3 + Niacin  (cytosol)
   Genes: 1590_._198_._peg_._1779

2. Nicotinate D-ribonucleotide:diphosphate phosphoribosyltransferase, EC 2.4.2.11
   PPi + Nicotinate ribonucleotide ⇌ PRPP + Niacin  (cytosol)
   Genes: 1590_._198_._peg_._1080 or 1590_._198_._peg_._868

3. Nicotinate-nucleotide:pyrophosphate phosphoribosyltransferase (carboxylating), EC 2.4.2.19
   H+ + PRPP + Quinolinate → CO2 + PPi + Nicotinate ribonucleotide  (cytosol)
   Genes: 1590_._198_._peg_._2978

4. ATP:nicotinamide-nucleotide adenylyltransferase, EC 2.7.7.1, 2.7.7.18
   ATP + Nicotinate ribonucleotide ⇌ PPi + Deamido-NAD  (cytosol)
   Genes: 1590_._198_._peg_._2496 or 1590_._198_._peg_._2496

5. deamido-NAD+:ammonia ligase (AMP-forming), EC 6.3.1.5, 6.3.5.1
   ATP + NH3 + Deamido-NAD → NAD + PPi + AMP + 2 H+  (cytosol)
   Genes: 1590_._198_._peg_._1081

6. ATP:N-ribosylnicotinamide 5'-phosphotransferase, EC 2.7.1.22
   ATP + N-Ribosylnicotinamide ⇌ ADP + H+ + Nicotinamide ribonucleotide  (cytosol)
   Genes: 1590_._198_._peg_._2797 or 1590_._198_._peg_._48

7. ATP:nicotinamide-nucleotide adenylyltransferase, EC 2.7.7.1, 2.7.7.18
   ATP + Nicotinamide ribonucleotide ⇌ NAD + PPi  (cytosol)
   Genes: 1590_._198_._peg_._2496

8. ATP:NAD+ 2'-phosphotransferase, EC 2.7.1.23
   ATP + NAD ⇌ NADP + ADP + H+  (cytosol)
   Genes: 1590_._198_._peg_._2271

Genes: 1590_._198_._peg_._2978, 1590_._198_._peg_._1779, 1590_._198_._peg_._2496, 1590_._198_._peg_._1080, 1590_._198_._peg_._868, 1590_._198_._peg_._2797, 1590_._198_._peg_._48, 1590_._198_._peg_._2271, 1590_._198_._peg_._1081